One subsystem of Skeletal Muscle ['T3(81416)'] (ACabbia/tissueModels-distance), a genome-scale metabolic model of an organism or community that the file does not name: 13 reactions and 35 genes.
The model file names no subsystems; reactions are grouped by the subsystem or pathway that their identifiers have in BiGG, VMH, KEGG or MetaCyc, so a group may be only a fragment of its pathway.

1. acetate-CoA ligase (AMP-forming), EC 6.2.1.17
   ATP(4-) + coenzyme A(4-) + propionate → AMP(2-) + propionyl-CoA(4-) + diphosphate(3-)  (mitochondrion)
   Genes: HGNC:16091 or HGNC:24723

2. acetyl-CoA synthetase, EC 6.2.1.1
   acetate + ATP(4-) + coenzyme A(4-) → acetyl-CoA(4-) + AMP(2-) + diphosphate(3-)  (cytoplasm)
   Genes: HGNC:15814 or HGNC:21298

3. acetyl-CoA synthetase, EC 6.2.1.1
   acetate + ATP(4-) + coenzyme A(4-) → acetyl-CoA(4-) + AMP(2-) + diphosphate(3-)  (mitochondrion)
   Genes: HGNC:16091

4. alcohol dehydrogenase (L-lactaldehyde), EC 1.1.1.21, 1.1.1.6, 1.1.1.78
   (S)-lactaldehyde + NAD(1-) → proton + methylglyoxal + NADH(2-)  (cytoplasm)
   Genes: HGNC:16354 or (HGNC:249 and HGNC:250) or (HGNC:249 and HGNC:251) or HGNC:249 or (HGNC:250 and HGNC:251) or HGNC:250 or HGNC:251 or HGNC:252 or HGNC:253 or HGNC:255 or HGNC:256 or HGNC:28697

5. D-Lactaldehyde:NAD+ oxidoreductase (glutathione-formylating)
   glutathionate(1-) + (R)-lactaldehyde + NAD(1-) ⇌ proton + (R)-S-lactoylglutathionate(1-) + NADH(2-)  (cytoplasm)
   Genes: HGNC:253

6. aldose reductase (acetol)
   hydroxyacetone + proton + NADPH(4-) → (S)-propane-1,2-diol + NADP(3-)  (cytoplasm)
   Genes: HGNC:380 or HGNC:381 or HGNC:389

7. glycine-cleavage complex (lipoamide), mitochondrial, EC 1.8.1, 1.8.1.4
   dihydrolipoamide + NAD(1-) ⇌ proton + lipoamide + NADH(2-)  (mitochondrion)
   Genes: HGNC:2898 and HGNC:4208 and HGNC:4313 and HGNC:473

8. L-lactate dehydrogenase, EC 1.1.1.27
   (S)-lactate + NAD(1-) ⇌ proton + NADH(2-) + pyruvate  (mitochondrion)
   Genes: HGNC:19708 or HGNC:6535 or HGNC:6541

9. pyruvate carboxylase, EC 6.4.1.1
   ATP(4-) + hydrogencarbonate + pyruvate → ADP(3-) + proton + oxaloacetate(2-) + hydrogenphosphate  (mitochondrion)
   Genes: HGNC:8636

10. lactaldehyde dehydrogenase, EC 1.2.1.23, 1.2.1.3
   water + (R)-lactaldehyde + NAD(1-) → 2 proton + (R)-lactate + NADH(2-)  (cytoplasm)
   Genes: HGNC:15472 or HGNC:402 or HGNC:403 or HGNC:405 or HGNC:409 or HGNC:410 or HGNC:411 or HGNC:412 or HGNC:877

11. malic enzyme (NAD), mitochondrial, EC 1.1.1.38, 1.1.1.39
   (S)-malate(2-) + NAD(1-) → carbon dioxide + NADH(2-) + pyruvate  (mitochondrion)
   Genes: HGNC:6984

12. malic enzyme (NADP), mitochondrial, EC 1.1.1.40
   (S)-malate(2-) + NADP(3-) → carbon dioxide + NADPH(4-) + pyruvate  (mitochondrion)
   Genes: HGNC:6984 or HGNC:6985

13. methyglyoxylate synthase 2 (from g3p)
   glyceraldehyde 3-phosphate(2-) → methylglyoxal + hydrogenphosphate  (cytoplasm)

Genes: HGNC:16091, HGNC:24723, HGNC:15814, HGNC:21298, HGNC:16354, HGNC:249, HGNC:250, HGNC:251, HGNC:252, HGNC:253, HGNC:255, HGNC:256, HGNC:28697, HGNC:380, HGNC:381, HGNC:389, HGNC:2898, HGNC:4208, HGNC:4313, HGNC:473, HGNC:15472, HGNC:402, HGNC:403, HGNC:405, HGNC:409, HGNC:410, HGNC:411, HGNC:412, HGNC:877, HGNC:19708, HGNC:6535, HGNC:6541, HGNC:6984, HGNC:6985, HGNC:8636

Subsystem: Pyruvate metabolism